Lactobacillus_coryniformis_subsp_coryniformis_CECT_5711 (opencobra/cobratoolbox): Unassigned
Organism: Loigolactobacillus coryniformis
4 reactions and 5 genes.

1. oxaloacetate decarboxylase, EC 1.1.1.38, 1.1.1.40, 4.1.1.3
   H+ + Oxaloacetate → CO2 + pyruvate  (cytosol)
   Genes: g.25201.CDS.229

2. ATP:(R)-glycerate 3-phosphotransferase Glycine, serine and threonine metabolism EC:2.7.1.31
   ATP + D-glycerate → H+ + ADP + 3-Phospho-D-glycerate  (cytosol)
   Genes: (g.25201.CDS.663 or g.25201.CDS.1480) or g.25201.CDS.802

3. Isocitrate:NADP+ oxidoreductase (decarboxylating) Citrate cycle (TCA cycle) EC:1.1.1.42
   NADP+ + Isocitrate ⇌ H+ + NADPH + oxalatosuccinate(3-)  (cytosol)
   Genes: g.25201.CDS.1368

4. Oxalosuccinate:NADP+ oxidoreductase (decarboxylating) Citrate cycle (TCA cycle) EC:1.1.1.42
   H+ + oxalatosuccinate(3-) → CO2 + 2-Oxoglutarate  (cytosol)
   Genes: g.25201.CDS.1368

Genes: g.25201.CDS.229, g.25201.CDS.1368, g.25201.CDS.663, g.25201.CDS.1480, g.25201.CDS.802